Cardiolipin Biosynthesis CL(18:0/22:5(7Z,10Z,13Z,16Z,19Z)/16:0/18:1(9Z)) (PW296553)

Organism: Mus musculus
Category: Metabolic
Propagated by homology from PW215178

Description:
Cardiolipin (CL) is an important component of the inner mitochondrial membrane where it constitutes about 20% of the total lipid composition. It is essential for the optimal function of numerous enzymes that are involved in mitochondrial energy metabolism (Wikipedia). Cardiolipin biosynthesis occurs mainly in the mitochondria, but there also exists an alternative synthesis route for CDP-diacylglycerol that takes place in the endoplasmic reticulum. This second route may supplement this pathway. All membrane-localized enzymes are coloured dark green in the image. First, dihydroxyacetone phosphate (or glycerone phosphate) from glycolysis is used by the cytosolic enzyme glycerol-3-phosphate dehydrogenase [NAD(+)] to synthesize sn-glycerol 3-phosphate. Second, the mitochondrial outer membrane enzyme glycerol-3-phosphate acyltransferase esterifies an acyl-group to the sn-1 position of sn-glycerol 3-phosphate to form 1-acyl-sn-glycerol 3-phosphate (lysophosphatidic acid or LPA). Third, the enzyme 1-acyl-sn-glycerol-3-phosphate acyltransferase converts LPA into phosphatidic acid (PA or 1,2-diacyl-sn-glycerol 3-phosphate) by esterifying an acyl-group to the sn-2 position of the glycerol backbone. PA is then transferred to the inner mitochondrial membrane to continue cardiolipin synthesis. Fourth, magnesium-dependent phosphatidate cytidylyltransferase catalyzes the conversion of PA into CDP-diacylglycerol. Fifth, CDP-diacylglycerol--glycerol-3-phosphate 3-phosphatidyltransferase synthesizes phosphatidylglycerophosphate (PGP). Sixth, phosphatidylglycerophosphatase and protein-tyrosine phosphatase dephosphorylates PGP to form phosphatidylglycerol (PG). Last, cardiolipin synthase catalyzes the synthesis of cardiolipin by transferring a phosphatidyl group from a second CDP-diacylglycerol to PG. It requires a divalent metal cation cofactor.

Reactions among these elements:
1. Dihydroxyacetone phosphate + NADH => Glycerol 3-phosphate + NAD; enzyme: Glycerol-3-phosphate dehydrogenase [NAD(+)], cytoplasmic (Gpd1)
2. LysoPA(18:0/0:0) + Clupanodonoyl-CoA => PA(18:0/22:5(7Z,10Z,13Z,16Z,19Z)) + Coenzyme A; enzyme: 1-Acyl-sn-glycerol-3-phosphate acyltransferase epsilon (Agpat5)
3. Cytidine triphosphate + PA(18:0/22:5(7Z,10Z,13Z,16Z,19Z)) => Pyrophosphate + CDP-DG(18:0/22:5(7Z,10Z,13Z,16Z,19Z)); enzyme: Phosphatidate cytidylyltransferase 2 (Cds2)
4. CDP-DG(18:0/22:5(7Z,10Z,13Z,16Z,19Z)) + Glycerol 3-phosphate => PGP(18:0/22:5(7Z,10Z,13Z,16Z,19Z)) + Cytidine monophosphate; enzyme: CDP-diacylglycerol--glycerol-3-phosphate 3-phosphatidyltransferase, mitochondrial (Pgs1)

Proteins:
Glycerol-3-phosphate dehydrogenase [NAD(+)], cytoplasmic (Gpd1, P13707); Glycerol-3-phosphate dehydrogenase [NAD(+)], cytoplasmic (Gpd1, Q5DTS5); 1-Acyl-sn-glycerol-3-phosphate acyltransferase epsilon (Agpat5, Q9D1E8); 1-acyl-sn-glycerol-3-phosphate acyltransferase epsilon (Agpat5, Q8CGN6); Phosphatidate cytidylyltransferase 2 (Cds2, Q99L43); Phosphatidate cytidylyltransferase 2 (Cds2, Q6NSU1); CDP-diacylglycerol--glycerol-3-phosphate 3-phosphatidyltransferase, mitochondrial (Pgs1, Q8BHF7); CDP-diacylglycerol--glycerol-3-phosphate 3-phosphatidyltransferase, mitochondrial (Pgs1, Q8R4R7); Phosphatidylglycerophosphatase and protein-tyrosine phosphatase 1 (Ptpmt1, Q66GT5); Phosphatidylglycerophosphatase and protein-tyrosine phosphatase 1 (Ptpmt1, Q9D622); Glycerol-3-phosphate acyltransferase; Cardiolipin synthase

Genes in the diagram:
Gpam, Crls1

Metabolites:
CDP-DG(16:0/18:1(9Z)); CDP-DG(18:0/22:5(7Z,10Z,13Z,16Z,19Z)); Clupanodonoyl-CoA; Coenzyme A; Cytidine monophosphate; Cytidine triphosphate; Dihydroxyacetone phosphate; Glycerol 3-phosphate; Heptadecanoyl-CoA; Hydrogen Ion; LysoPA(18:0/0:0); NAD; NADH; PA(18:0/22:5(7Z,10Z,13Z,16Z,19Z)); PG(16:0/16:0); PGP(18:0/22:5(7Z,10Z,13Z,16Z,19Z)); Phosphate; Pyrophosphate; Water